Exchange in an organism or community that the file does not name (part 2 of 2)
Subsystem of Pan_Lac_Representatives-bigg2-Ila (Chrats-Melkonian/mi_cheese), a genome-scale metabolic model of an organism or community that the file does not name. It holds 335 reactions and 328 genes.

162. L leucine reversible transport via proton symport
   H+ [extracellular space] + L-Leucine [extracellular space] <-> L-Leucine [cytosol] + H+ [cytosol]
   Genes: OG1682_CHCC4421_00875

163. Aromatic amino acid aminotransferase phenylalanine
   L-Phenylalanine + (S)-3-Methyl-2-oxopentanoate <-> L-Isoleucine + Phenylpyruvate  (cytosol)
   Genes: OG531_CHCC12076_01973

164. Phenylalanyl tRNA synthetase
   TRNA(Phe) + ATP + L-Phenylalanine -> Diphosphate + L-Phenylalanyl-tRNA(Phe) + H+ + AMP  (cytosol)
   Genes: OG392_CHCC12087_00385 and OG575_CHCC12001_00775

165. Dihydrodipicolinate synthase
   Pyruvate + L-Aspartate 4-semialdehyde -> 2 H2O + H+ + 2,3-Dihydrodipicolinate  (cytosol)
   Genes: OG1122_CHCC6086_02112

166. Dihydrodipicolinate reductase (NADPH), EC 1.3.1.26
   2,3-Dihydrodipicolinate + NADPH + H+ -> NADP+ + 2,3,4,5-Tetrahydrodipicolinate  (cytosol)
   Genes: OG714_CHCC12001_01035

167. Tetrahydrodipicolinate succinylase, EC 2.3.1.117
   H2O + Succinyl-CoA + 2,3,4,5-Tetrahydrodipicolinate -> CoA + N-Succinyl-2-L-amino-6-oxoheptanedioate  (cytosol)
   Genes: OG280_CHCC12076_01062

168. Transketolase, EC 2.2.1.1
   Alpha-D-Ribose 5-phosphate + D-Xylulose 5-phosphate <-> Glyceraldehyde 3-phosphate + Sedoheptulose 7-phosphate  (cytosol)
   Genes: OG417_CHCC12076_01261

169. Sedoheptulose 7 phosphate isomerase
   Sedoheptulose 7-phosphate <-> D Glycero D manno heptose 7 phosphate  (cytosol)
   Genes: OG1647_llmg_2346

170. 3,4-Dihydroxy-2-butanone-4-phosphate synthase, EC 4.1.99.12
   D-Ribulose 5-phosphate -> 3,4-dihydroxy-2-butanone 4-phosphate + H+ + Formate  (cytosol)
   Genes: OG525_CHCC3053_02192

171. Riboflavin synthase, EC 2.5.1.78, 2.5.1.9
   3,4-dihydroxy-2-butanone 4-phosphate + 4-(1-D-Ribitylamino)-5-aminouracil -> 2 H2O + 6,7-Dimethyl-8-(1-D-ribityl)lumazine + Phosphate  (cytosol)
   Genes: OG1179_CHCC6086_00634

172. Riboflavin synthase, EC 2.5.1.9
   2 6,7-Dimethyl-8-(1-D-ribityl)lumazine -> 4-(1-D-Ribitylamino)-5-aminouracil + Riboflavin  (cytosol)
   Genes: OG339_CHCC3053_03866

173. Flavin reductase, EC 1.5.1.30, 1.5.1.41
   NADPH + H+ + Riboflavin -> Reduced riboflavin + NADP+  (cytosol)
   Genes: OG6399_NP_266753.1

174. Riboflavin kinase, EC 2.7.1.26
   ATP + Riboflavin -> ADP + H+ + FMN  (cytosol)
   Genes: OG628_CHCC2289_00665

175. FMN adenylyltransferase, EC 2.7.7.2
   H+ + ATP + FMN -> Diphosphate + FAD  (cytosol)
   Genes: OG628_CHCC2289_00665

176. GTP diphosphokinase, EC 2.7.6.5
   ATP + GTP -> Guanosine 3'-diphosphate 5'-triphosphate + H+ + AMP  (cytosol)
   Genes: OG131_CHCC3053_05582 or OG305_CHCC6052_00977

177. ATP synthase three protons for one ATP
   Phosphate [cytosol] + ADP [cytosol] + 3 H+ [extracellular space] <-> H2O [cytosol] + ATP [cytosol] + 2 H+ [cytosol]
   Genes: OG173_llmg_1946 and OG629_CHCC3053_01315 and OG1029_CHCC7249_01770 and OG750_CHCC11806_01536 and OG1204_CHCC11562_01075 and OG882_CHCC4421_03093 and OG161_CHCC3053_01314 and OG934_CHCC4433_02417

178. L valine reversible transport via proton symport
   L-Valine [extracellular space] + H+ [extracellular space] <-> H+ [cytosol] + L-Valine [cytosol]
   Genes: OG1682_CHCC4421_00875

179. Pyrroline-5-carboxylate reductase, EC 1.5.1.2
   1-Pyrroline-5-carboxylate + 2 H+ + NADPH -> L-Proline + NADP+  (cytosol)
   Genes: OG705_CHCC7249_00749

180. Aryl alcohol dehydrogenase
   H+ + NADH + Phenylacetaldehyde <-> Phenylethyl alcohol + NAD+  (cytosol)
   Genes: OG1521_CHCC5614_00965

181. Gluconokinase, EC 2.7.1.12
   D Gluconate + ATP -> ADP + H+ + 6-Phospho-D-gluconate  (cytosol)
   Genes: OG5650_CHCC11547_00905

182. NADH oxidase, EC 1.6.3.1, 1.6.3.3
   H+ + O2 + NADH -> NAD+ + Hydrogen peroxide  (cytosol)
   Genes: OG1062_CHCC12087_00256 or OG484_CHCC12087_00497

183. Salicin 6 phosphate glucohydrolase, EC 3.2.1.86
   H2O + Salicin 6-phosphate -> 2 Hydroxymethyl phenol + D-Glucose 6-phosphate  (cytosol)
   Genes: OG3397_CHCC7249_00473

184. Homocysteine S-methyltransferase, EC 2.1.1.-, 2.1.1.10
   L-Homocysteine + S-Adenosyl-L-methionine -> H+ + L-Methionine + S-Adenosyl-L-homocysteine  (cytosol)
   Genes: OG251_CHCC2289_02138

185. Methionyl tRNA synthetase
   TRNA(Met) + ATP + L-Methionine -> Diphosphate + H+ + L-Methionyl-tRNA (Met) + AMP  (cytosol)
   Genes: OG140_CHCC3053_02307

186. Aldose 1 epimerase
   D-Galactose <-> Alpha D galactose  (cytosol)
   Genes: OG1108_CHCC11877_01284

187. Galactokinase
   Alpha D galactose + ATP -> Alpha-D-Galactose 1-phosphate + H+ + ADP  (cytosol)
   Genes: OG102_CHCC5614_01557

188. Galactose 1 phosphate uridylyltransferase, EC 2.7.7.10, 2.7.7.64
   Alpha-D-Galactose 1-phosphate + UTP + H+ <-> UDPgalactose + Diphosphate  (cytosol)
   Genes: OG165_CHCC7249_00634

189. Diaminopimelate decarboxylase, EC 4.1.1.20
   Meso-2,6-Diaminoheptanedioate + H+ -> CO2 + L-Lysine  (cytosol)
   Genes: OG509_CHCC2289_01795

190. Lysyl tRNA synthetase
   TRNA(Lys) + ATP + L-Lysine -> Diphosphate + L-Lysine-tRNA (Lys) + H+ + AMP  (cytosol)
   Genes: OG455_CHCC3053_02423

191. L-methionine transport via ABC system
   H2O [cytosol] + L-Methionine [extracellular space] + ATP [cytosol] -> Phosphate [cytosol] + L-Methionine [cytosol] + ADP [cytosol] + H+ [cytosol]
   Genes: (OG761_CHCC5614_00556 and OG555_CHCC4421_02810 and unknown gene) or (OG4_CHCC12087_01670 and OG761_CHCC5614_00556 and OG555_CHCC4421_02810) or (OG761_CHCC5614_00556 and OG555_CHCC4421_02810 and unknown gene) or (OG761_CHCC5614_00556 and OG555_CHCC4421_02810 and unknown gene)

192. Prephenate dehydrogenase, EC 1.3.1.12
   NAD+ + Prephenate -> NADH + 3-(4-Hydroxyphenyl)pyruvate + CO2  (cytosol)
   Genes: OG567_CHCC6086_01123

193. Deoxyadenosine kinase, EC 2.7.1.145, 2.7.1.74, 2.7.1.76
   ATP + Deoxyadenosine -> ADP + DAMP + H+  (cytosol)
   Genes: OG26_CHCC11553_00945 or OG3543_CHCC3053_04913

194. Diacylglycerol kinase Lactis specific
   0.01 1 2 diacylglycerol lactis specific + ATP -> ADP + 0.01 Phosphatidic acid Lactis specific + H+  (cytosol)
   Genes: OG902_CHCC11562_00467

195. Superoxide dismutase, EC 1.15.1.1
   2 H+ + 2 Superoxide anion -> O2 + Hydrogen peroxide  (cytosol)
   Genes: OG814_CHCC11806_00728

196. Dihydoorotic acid dehydrogenase NAD
   (S)-Dihydroorotate + NAD+ -> Orotate + H+ + NADH  (cytosol)
   Genes: OG707_CHCC6052_00565 and OG247_CHCC10675_01251 Closed in the default model.

197. Dihydoorotic acid dehydrogenase  irreversible, EC 1.3.99.11
   (S)-Dihydroorotate + O2 <-> Orotate + Hydrogen peroxide  (cytosol)
   Genes: OG617_NP_267708.1 or (OG707_CHCC6052_00565 and OG247_CHCC10675_01251)

198. Orotate phosphoribosyltransferase, EC 2.4.2.10
   Diphosphate + Orotidine 5'-phosphate <-> Orotate + 5-Phospho-alpha-D-ribose 1-diphosphate  (cytosol)
   Genes: OG803_CHCC4433_01930

199. Phosphoribosylpyrophosphate synthetase, EC 2.7.6.1
   Alpha-D-Ribose 5-phosphate + ATP <-> 5-Phospho-alpha-D-ribose 1-diphosphate + H+ + AMP  (cytosol)
   Genes: OG105_CHCC3053_02337 or OG600_NP_268014.1

200. ATP phosphoribosyltransferase, EC 2.4.2.17
   5-Phospho-alpha-D-ribose 1-diphosphate + ATP -> Diphosphate + 1-(5-Phosphoribosyl)-ATP  (cytosol)
   Genes: OG1944_CHCC10675_01950

201. Phosphoribosyl-ATP pyrophosphatase, EC 3.6.1.31
   H2O + 1-(5-Phosphoribosyl)-ATP -> Diphosphate + H+ + 1-(5-Phosphoribosyl)-AMP  (cytosol)
   Genes: OG795_CHCC6086_01399

202. Phosphoribosyl AMP cyclohydrolase, EC 3.5.4.19
   H2O + H+ + 1-(5-Phosphoribosyl)-AMP -> 1-(5-Phosphoribosyl)-5-[(5-phosphoribosylamino)methylideneamino]imidazole-4-carboxamide  (cytosol)
   Genes: OG795_CHCC6086_01399

203. 1-(5-phosphoribosyl)-5-[(5-phosphoribosylamino)methylideneamino)imidazole-4-carboxamide isomerase, EC 5.3.1.16
   1-(5-Phosphoribosyl)-5-[(5-phosphoribosylamino)methylideneamino]imidazole-4-carboxamide <-> 5-[(5-phospho-1-deoxyribulos-1-ylamino)methylideneamino]-1-(5-phosphoribosyl)imidazole-4-carboxamide  (cytosol)
   Genes: OG1162_CHCC12088_01656

204. Guanine phosphoribosyltransferase, EC 2.4.2.22, 2.4.2.7, 2.4.2.8
   Guanine + 5-Phospho-alpha-D-ribose 1-diphosphate -> Diphosphate + GMP  (cytosol)
   Genes: OG13_CHCC3370_02286 or unknown gene

205. NAPRTase (rev), EC 2.4.2.11
   5-Phospho-alpha-D-ribose 1-diphosphate + H+ + Nicotinate -> Diphosphate + Nicotinate D-ribonucleotide  (cytosol)
   Genes: OG164_NP_267256.1

206. Nicotinate-nucleotide adenylyltransferase, EC 2.7.7.1, 2.7.7.18
   Nicotinate D-ribonucleotide + H+ + ATP -> Diphosphate + Deamino-NAD+  (cytosol)
   Genes: OG1184_CHCC11563_01533 or OG311_CHCC3053_05988

207. Xanthine phosphoribosyltransferase, EC 2.4.2.22, 2.4.2.8
   5-Phospho-alpha-D-ribose 1-diphosphate + Xanthine -> Diphosphate + Xanthosine 5'-phosphate  (cytosol)
   Genes: OG830_CHCC3027_01177

208. Hypoxanthine phosphoribosyltransferase (Hypoxanthine), EC 2.4.2.8
   5-Phospho-alpha-D-ribose 1-diphosphate + Hypoxanthine -> Diphosphate + IMP  (cytosol)
   Genes: OG13_CHCC3370_02286 or unknown gene

209. Adenine phosphoribosyltransferase, EC 2.4.2.7, 2.4.2.8
   5-Phospho-alpha-D-ribose 1-diphosphate + Adenine -> Diphosphate + AMP  (cytosol)
   Genes: OG332_CHCC3053_00950

210. Uracil phosphoribosyltransferase, EC 2.4.2.9
   5-Phospho-alpha-D-ribose 1-diphosphate + Uracil -> Diphosphate + UMP  (cytosol)
   Genes: OG315_CHCC10675_00880

211. 3-phosphoshikimate 1-carboxyvinyltransferase, EC 2.5.1.19
   Phosphoenolpyruvate + Shikimate 5-phosphate <-> 5-O-(1-Carboxyvinyl)-3-phosphoshikimate + Phosphate  (cytosol)
   Genes: OG495_CHCC7249_00241

212. Chorismate synthase, EC 4.2.3.5
   5-O-(1-Carboxyvinyl)-3-phosphoshikimate -> Chorismate + Phosphate  (cytosol)
   Genes: OG536_CHCC3370_02011

213. Isochorismate synthase, EC 5.4.4.2
   Chorismate <-> Isochorismate  (cytosol)
   Genes: OG519_NP_266888.1

214. Alcohol dehydrogenase (ethanol), EC 1.1.1.1, 1.1.1.71
   Ethanol + NAD+ <-> H+ + NADH + Acetaldehyde  (cytosol)
   Genes: OG387_CHCC12076_02346 or OG1405_CHCC11806_02340

215. Glutamate-5-semialdehyde dehydrogenase, EC 1.2.1.41
   NADPH + L-Glutamate 5-phosphate + H+ -> Phosphate + L-Glutamate 5-semialdehyde + NADP+  (cytosol)
   Genes: OG1565_llmg_0886

216. Thioredoxin reductase (NADPH), EC 1.6.4.5, 1.8.1.9
   NADPH + H+ + Oxidized thioredoxin -> Reduced thioredoxin + NADP+  (cytosol)
   Genes: OG259_CHCC11562_00360 or OG598_CHCC4421_00038

217. Undecaprenol kinase (reversible)
   ATP + Undecaprenol -> ADP + H+ + Undecaprenyl phosphate  (cytosol)
   Genes: OG663_CHCC11562_01892

218. Phospho N acetylmuramoyl pentapeptide transferase alpha glutamate, EC 2.7.8.13
   Undecaprenyl phosphate + UDP-N-acetylmuramoyl-L-alanyl-D-glutamyl-L-lysyl-D-alanyl-D-alanine -> Undecaprenyl-diphospho-N-acetylmuramoyl-L-alanyl-D-glutamyl-L-lysyl-D-alanyl-D-alanine + UMP  (cytosol)
   Genes: OG591_CHCC7249_01094

219. Acyl carrier protein phosphodiesterase
   H2O + Acyl carrier protein -> H+ + Apoprotein + Pantetheine 4'-phosphate  (cytosol)
   Genes: OG1535_CHCC4421_01310 or OG1531_CHCC11806_01728

220. Acyl carrier protein synthase
   Apoprotein + CoA -> Acyl carrier Protein + Adenosine 3',5'-bisphosphate + H+  (cytosol)
   Genes: OG963_CHCC3027_02401 and OG1022_CHCC3053_03329

221. L-arginine transport via ABC system, EC 3.6.3.21
   L-Arginine [extracellular space] + H2O [cytosol] + ATP [cytosol] -> Phosphate [cytosol] + ADP [cytosol] + H+ [cytosol] + L-Arginine [cytosol]
   Genes: unknown gene and OG768_CHCC3053_03020 and OG1308_CHCC6052_02118

222. Homoserine kinase, EC 2.7.1.39
   L-Homoserine + ATP -> ADP + H+ + O-Phospho-L-homoserine  (cytosol)
   Genes: OG643_CHCC11562_00596

223. Sucrose hydrolyzing enzyme, EC 3.2.1.10, 3.2.1.20, 3.2.1.26, 3.2.1.48
   H2O + Sucrose -> D-Glucose + D-Fructose  (cytosol)
   Genes: OG1554_CHCC4421_00070

224. Hexokinase (D-fructose:ATP), EC 2.7.1.1, 2.7.1.4
   ATP + D-Fructose -> ADP + H+ + D-Fructose 6-phosphate  (cytosol)
   Genes: OG652_CHCC12001_00956

225. Homoserine O-succinyltransferase, EC 2.3.1.46
   L-Homoserine + Succinyl-CoA -> O-Succinyl-L-homoserine + CoA  (cytosol)
   Genes: OG1574_CHCC12001_00788

226. L alanine reversible transport via proton symport
   L-Alanine [extracellular space] + H+ [extracellular space] <-> H+ [cytosol] + L-Alanine [cytosol]
   Genes: unknown gene or OG15_CHCC3027_01266

227. Alanine racemase, EC 5.1.1.1
   L-Alanine <-> D-Alanine  (cytosol)
   Genes: OG556_CHCC4433_01101

228. D Alanine lipoteichoic acid ligase
   0.01 Lipoteichoic acid n16 Lactis specific + 6 ATP + 6 D-Alanine -> 6 Phosphate + 6 ADP + 0.01 Lipoteichoic acid n16 with 038 ala substitutions  (cytosol)
   Genes: OG517_CHCC11806_01525 and OG453_CHCC4433_01679 and OG497_CHCC11553_02138 and OG1020_CHCC12088_00991

229. D-alanine transport via proton symport
   D-Alanine [extracellular space] + H+ [extracellular space] <-> H+ [cytosol] + D-Alanine [cytosol]
   Genes: unknown gene or OG15_CHCC3027_01266

230. D-alanine-D-alanine ligase (reversible), EC 6.3.2.4
   ATP + 2 D-Alanine <-> Phosphate + D-Alanyl-D-alanine + ADP + H+  (cytosol)
   Genes: OG1764_CHCC7249_01335

231. UDP N acetylmuramoyl L alanyl D glutamyl L lysyl D alanyl D alanine synthetase alpha glutamate, EC 6.3.2.10, 6.3.2.4
   D-Alanyl-D-alanine + UDP-N-acetylmuramoyl-L-alanyl-D-glutamyl-L-lysine + ATP -> ADP + Phosphate + UDP-N-acetylmuramoyl-L-alanyl-D-glutamyl-L-lysyl-D-alanyl-D-alanine  (cytosol)
   Genes: OG1077_CHCC2289_00319

232. Alanyl tRNA synthetase
   L-Alanine + TRNA(Ala) + ATP -> Diphosphate + L-Alanyl-tRNA(Ala) + H+ + AMP  (cytosol)
   Genes: OG122_CHCC3053_01370

233. Mannonate oxidoreductase, EC 1.1.1.57
   D-Mannonate + NAD+ <-> H+ + NADH + D-Fructuronate  (cytosol)
   Genes: OG1616_CHCC10675_01316

234. Glucuronate isomerase (D-glucuronate), EC 5.3.1.12
   D-Glucuronate <-> D-Fructuronate  (cytosol)
   Genes: OG1561_CHCC4421_02673

235. NMN permease
   NMN [extracellular space] -> NMN [cytosol]
   Genes: OG1315_CHCC12088_02083

236. Nicotinamide-nucleotide adenylyltransferase, EC 2.7.7.1, 2.7.7.18
   H+ + ATP + NMN -> Diphosphate + NAD+  (cytosol)
   Genes: OG1184_CHCC11563_01533 or OG311_CHCC3053_05988

237. NAD kinase, EC 2.7.1.23
   ATP + NAD+ -> ADP + H+ + NADP+  (cytosol)
   Genes: OG686_CHCC11547_00674

238. Deoxyguanosine kinase, EC 2.7.1.113, 2.7.1.145, 2.7.1.74
   ATP + Deoxyguanosine -> ADP + DGMP + H+  (cytosol)
   Genes: OG26_CHCC11553_00945 or OG3543_CHCC3053_04913

239. Isopentenyl-diphosphate D-isomerase, EC 5.3.3.2
   Isopentenyl diphosphate <-> Dimethylallyl diphosphate  (cytosol)
   Genes: OG573_CHCC11563_01156

240. Phosphoglycerate dehydrogenase, EC 1.1.1.95
   NAD+ + 3-Phospho-D-glycerate -> 3-Phosphohydroxypyruvate + H+ + NADH  (cytosol)
   Genes: OG1293_CHCC7249_00641 or OG524_CHCC12001_02201

241. Dihydroxy-acid dehydratase (2,3-dihydroxy-3-methylbutanoate), EC 4.2.1.9
   (R)-2,3-Dihydroxy-3-methylbutanoate -> H2O + 3-Methyl-2-oxobutanoate  (cytosol)
   Genes: OG1453_CHCC11547_00350

242. Pyrimidine nucleoside phosphorylase pyrimidine nucleoside
   Phosphate + Pyrimidine nucleoside <-> Pyrimidine + Alpha-D-Ribose 1-phosphate  (cytosol)
   Genes: OG1282_CHCC3370_01119

243. Phosphopentomutase, EC 5.4.2.-, 5.4.2.2, 5.4.2.7
   Alpha-D-Ribose 1-phosphate <-> Alpha-D-Ribose 5-phosphate  (cytosol)
   Genes: OG515_CHCC6086_00758

244. YUMP synthetase
   Alpha-D-Ribose 5-phosphate + Uracil <-> H2O + Pseudouridine 5 phosphate  (cytosol)
   Genes: OG725_CHCC12076_00132 or OG647_CHCC13371_01694 or OG281_llmg_1194 or OG106_NP_267154.1 or OG656_CHCC12087_01255 or unknown gene or OG588_CHCC3053_04964

245. YUMP synthetase
   Alpha-D-Ribose 5-phosphate + Uracil -> H2O + Pseudouridine 5 phosphate  (cytosol)
   Genes: OG725_CHCC12076_00132 or OG647_CHCC13371_01694 or OG281_llmg_1194 or OG106_NP_267154.1 or OG656_CHCC12087_01255 or unknown gene or OG588_CHCC3053_04964

246. Pyrimidine-nucleoside phosphorylase (cytosine), EC 2.4.2.2
   Cytosine + Alpha-D-Ribose 1-phosphate <-> Cytidine + Phosphate  (cytosol)
   Genes: OG1282_CHCC3370_01119

247. Cytidine kinase (GTP), EC 2.7.1.213, 2.7.1.48
   Cytidine + GTP -> GDP + H+ + CMP  (cytosol)
   Genes: OG812_CHCC3053_05970

248. Cytidine deaminase, EC 3.5.4.5
   H2O + H+ + Cytidine -> Uridine + Ammonium  (cytosol)
   Genes: OG936_CHCC11553_00656

249. Uridine kinase (ITP:Uridine), EC 2.7.1.48
   Uridine + ITP -> H+ + UMP + IDP  (cytosol)
   Genes: OG812_CHCC3053_05970

250. Uridine kinase (GTP:Uridine), EC 2.7.1.48
   Uridine + GTP -> H+ + UMP + GDP  (cytosol)
   Genes: OG812_CHCC3053_05970

251. Uridine kinase  ATPUridine, EC 2.7.1.213, 2.7.1.48
   Uridine + ATP -> ADP + H+ + UMP  (cytosol)
   Genes: OG812_CHCC3053_05970

252. Pyrimidine-nucleoside phosphorylase (uracil), EC 2.4.2.2, 2.4.2.3
   Phosphate + Uridine <-> Uracil + Alpha-D-Ribose 1-phosphate  (cytosol)
   Genes: OG1418_CHCC6052_00276

253. Pyrimidine-nucleoside phosphorylase (cytosine), EC 2.4.2.2
   Cytosine + Alpha-D-Ribose 1-phosphate -> Cytidine + Phosphate  (cytosol)
   Genes: OG1282_CHCC3370_01119

254. ATP:cytidine 5'-phosphotransferase, EC 2.7.1.213, 2.7.1.48
   ATP + Cytidine -> ADP + H+ + CMP  (cytosol)
   Genes: OG812_CHCC3053_05970

255. ITP:cytidine 5'-phosphotransferase, EC 2.7.1.48
   ITP + Cytidine -> IDP + H+ + CMP  (cytosol)
   Genes: OG812_CHCC3053_05970

256. Cardiolipin Synthase lactis specific
   0.02 Phospatidylglycerol Lactis specific <-> Glycerol + 0.01 Cardiolipin lactis specific  (cytosol)
   Genes: OG1277_CHCC12076_02233

257. Alcohol dehydrogenase (glycerol), EC 1.1.1.21, 1.1.1.72
   H+ + NADH + D-Glyceraldehyde <-> Glycerol + NAD+  (cytosol)
   Genes: OG1405_CHCC11806_02340

258. Glycerol kinase, EC 2.7.1.30
   Glycerol + ATP -> Glycerol 3-phosphate + H+ + ADP  (cytosol)
   Genes: OG1260_CHCC13371_00262 or OG450_CHCC12076_00415

259. Glycerol 3 phosphate dehydrogenase  menaquinone 7
   Glycerol 3-phosphate + Menaquinone 7 -> Menaquinol 7 + Dihydroxyacetone phosphate  (cytosol)
   Genes: OG1925_CHCC7249_01554 Closed in the default model.

260. Alkaline phosphatase, EC 3.1.3.-, 3.1.3.1, 3.1.3.2
   H2O + Dihydroxyacetone phosphate -> Phosphate + Dihydroxyacetone  (cytosol)
   Genes: OG310_CHCC5614_00307

261. Glycerol-3-phosphate dehydrogenase (NADP), EC 1.1.1.94
   Glycerol 3-phosphate + NADP+ <-> NADPH + H+ + Dihydroxyacetone phosphate  (cytosol)
   Genes: OG229_CHCC7249_01477

262. Glycerol-3-phosphate dehydrogenase (FAD), EC 1.1.5.3, 1.1.99.5
   Glycerol 3-phosphate + FAD <-> FADH2 + Dihydroxyacetone phosphate  (cytosol)
   Genes: OG1925_CHCC7249_01554

263. Glycerol 3 phosphate dehydrogenase  NAD, EC 1.1.1.8, 1.1.1.94
   H+ + Dihydroxyacetone phosphate + NADH <-> Glycerol 3-phosphate + NAD+  (cytosol)
   Genes: OG229_CHCC7249_01477

264. Menaquinol oxidase  71 protons
   2 H+ [cytosol] + 0.5 O2 [cytosol] + Menaquinol 7 [cytosol] -> Menaquinone 7 [cytosol] + H2O [cytosol] + 2 H+ [extracellular space]
   Genes: OG430_NP_266862.2 and OG587_CHCC11877_02036 and OG456_CHCC3053_04377 and OG429_CHCC3370_00101 Closed in the default model.

265. NADH dehydrogenase  Menaquinone 7  no proton
   Menaquinone 7 + H+ + NADH -> NAD+ + Menaquinol 7  (cytosol)
   Genes: OG413_CHCC6052_00261 or OG1514_CHCC6086_02416 Closed in the default model.

266. Cystathionine g lyase, EC 4.4.1.1
   H2O + L-Cystathionine -> L-Cysteine + 2-Oxobutanoate + Ammonium  (cytosol)
   Genes: OG543_CHCC3370_01694

267. Cysteinyl tRNA synthetase
   TRNA(Cys) + L-Cysteine + ATP -> Diphosphate + H+ + L-Cysteinyl-tRNA(Cys) + AMP  (cytosol)
   Genes: OG172_CHCC3053_01133

268. Orotidine-5'-phosphate decarboxylase, EC 4.1.1.23
   H+ + Orotidine 5'-phosphate -> CO2 + UMP  (cytosol)
   Genes: OG294_CHCC12001_01640

269. 3 hydroxyisobutyrate dehydrogenase
   3-Hydroxy-2-methylpropanoate + NAD+ -> 2-Methyl-3-oxopropanoate + H+ + NADH  (cytosol)
   Genes: OG2216_CHCC4421_03433

270. Myo-inositol 1-phosphatase, EC 3.1.3.25
   H2O + 1D-myo-Inositol 1-phosphate -> Myo-Inositol + Phosphate  (cytosol)
   Genes: OG717_CHCC2289_00411

271. Deoxyribokinase, EC 2.7.1.15
   Deoxyribose + ATP -> 2-Deoxy-D-ribose 5-phosphate + H+ + ADP  (cytosol)
   Genes: OG1575_CHCC11553_01137

272. Adenylate kinase, EC 2.7.4.3
   ATP + AMP <-> 2 ADP  (cytosol)
   Genes: OG309_CHCC3053_01236

273. Adenylate kinase (Inorganic triphosphate), EC 2.7.4.3
   AMP + Inorganic triphosphate <-> Diphosphate + ADP  (cytosol)
   Genes: OG309_CHCC3053_01236

274. 3-isopropylmalate dehydratase, EC 4.2.1.33
   3-Carboxy-2-hydroxy-4-methylpentanoate <-> H2O + 2-Isopropylmaleate  (cytosol)
   Genes: OG1586_CHCC11563_01401 and OG1761_CHCC12001_01981

275. 2-isopropylmalate hydratase, EC 4.2.1.33
   H2O + 2-Isopropylmaleate <-> 3-Carboxy-3-hydroxy-4-methylpentanoate  (cytosol)
   Genes: OG1586_CHCC11563_01401 and OG1761_CHCC12001_01981

276. Formylmethionine deformylase, EC 3.5.1.31
   H2O + N Formyl L methionine -> Formate + L-Methionine  (cytosol)
   Genes: OG799_CHCC11563_00705

277. 6-phospho-beta-glucosidase
   H2O + 6-Phospho-beta-D-glucosyl-(1,4)-D-glucose -> D-Glucose 6-phosphate + D-Glucose  (cytosol)
   Genes: OG179_CHCC3053_03910 or OG3397_CHCC7249_00473

278. Glucuronate isomerase (D-galacturonate), EC 5.3.1.12
   D-Galacturonate <-> D-Tagaturonate  (cytosol)
   Genes: OG1561_CHCC4421_02673

279. Dephospho-CoA kinase, EC 2.7.1.24
   ATP + Dephospho-CoA -> ADP + H+ + CoA  (cytosol)
   Genes: OG786_CHCC6052_02055

280. N-acetylglucosamine-6-phosphate deacetylase, EC 3.5.1.25
   H2O + N-Acetyl-D-glucosamine 6-phosphate -> Acetate + D-Glucosamine 6-phosphate  (cytosol)
   Genes: OG540_CHCC4421_00314

281. Acetate kinase, EC 2.7.2.1, 2.7.2.15
   Acetate + ATP <-> ADP + Acetyl phosphate  (cytosol)
   Genes: unknown gene or OG2501_CHCC4421_02023

282. Glutathione peridoxase, EC 1.11.1.9
   2 Reduced glutathione + Hydrogen peroxide -> 2 H2O + Oxidized glutathione  (cytosol)
   Genes: OG1210_CHCC5614_00214 Closed in the default model.

283. Nicotinamidase, EC 3.5.1.19
   H2O + Nicotinamide <-> Nicotinate + Ammonium  (cytosol)
   Genes: OG878_NP_266425.1

284. Cyclopropane fatty acid synthase n180
   Cis Octadec 2 enoyl acyl carrier protein + S-Adenosyl-L-methionine -> Cyclopropanoyl octadecanoyl acyl carrier protein + S-Adenosyl-L-homocysteine + H+  (cytosol)
   Genes: OG526_CHCC3053_02782

285. Phosphofructokinase, EC 2.7.1.11, 2.7.1.144, 2.7.1.56
   D-Tagatose 6-phosphate + ATP -> D-Tagatose 1,6-biphosphate + ADP + H+  (cytosol)
   Genes: OG1474_CHCC12076_01598

286. Coproporphyrinogen oxidase (O2 required), EC 1.3.3.3
   2 H+ + Coproporphyrinogen III + O2 -> 2 CO2 + Protoporphyrinogen IX + 2 H2O  (cytosol)
   Genes: OG544_CHCC4421_00494

287. Phosphomethylpyrimidine kinase, EC 2.7.4.7
   4-Amino-2-methyl-5-phosphomethylpyrimidine + ATP -> ADP + 2-Methyl-4-amino-5-hydroxymethylpyrimidine diphosphate  (cytosol)
   Genes: OG4143_CHCC11562_02195 or OG706_CHCC12001_00593

288. Thiamine-phosphate diphosphorylase, EC 2.5.1.3
   4-Methyl-5-(2-phosphoethyl)-thiazole + H+ + 2-Methyl-4-amino-5-hydroxymethylpyrimidine diphosphate -> Diphosphate + Thiamin monophosphate  (cytosol)
   Genes: OG1320_CHCC13371_02195

289. Undecaprenyl diphosphate synthase, EC 2.5.1.-, 2.5.1.31
   Farnesyl diphosphate + 8 Isopentenyl diphosphate -> 8 Diphosphate + Undecaprenyl diphosphate  (cytosol)
   Genes: OG601_NP_267498.1 and OG288_CHCC3053_03409

290. Deoxycytidine kinase, EC 2.7.1.145, 2.7.1.213, 2.7.1.74
   ATP + Deoxycytidine <-> ADP + H+ + DCMP  (cytosol)
   Genes: OG812_CHCC3053_05970

291. Cytidylate kinase (dCMP), EC 2.7.4.13, 2.7.4.14, 2.7.4.25
   ATP + DCMP <-> ADP + DCDP  (cytosol)
   Genes: OG307_CHCC3053_05622

292. DCMP deaminase
   H2O + DCMP -> DUMP + Ammonia  (cytosol)
   Genes: OG920_NP_267297.1

293. Thymidylate synthase, EC 2.1.1.45
   DUMP + 5,10-Methylenetetrahydrofolate <-> DTMP + 7,8-Dihydrofolate  (cytosol)
   Genes: OG672_CHCC11547_00487

294. DTMP kinase, EC 2.7.4.12, 2.7.4.13, 2.7.4.9
   ATP + DTMP <-> ADP + DTDP  (cytosol)
   Genes: OG314_CHCC11877_00372

295. Uridylate kinase (dUMP), EC 2.7.4.13, 2.7.4.4, 2.7.4.9
   DUMP + ATP -> ADP + DUDP  (cytosol)
   Genes: OG292_CHCC3053_03407

296. 4 carboxymuconolactone decarboxylase, EC 4.1.1.44
   4-Carboxymuconolactone -> 5-Oxo-4,5-dihydrofuran-2-acetate + CO2 + H+  (cytosol)
   Genes: OG959_CHCC11563_00497 or OG1239_CHCC3053_02557

297. Maltose transport via ABC system, EC 3.6.3.19
   H2O [cytosol] + Maltose [extracellular space] + ATP [cytosol] -> Phosphate [cytosol] + ADP [cytosol] + H+ [cytosol] + Maltose [cytosol]
   Genes: OG1562_llmg_0738 and OG1697_CHCC6086_02044 and OG1566_CHCC12001_02125

298. Alpha glucosidase, EC 3.2.1.20
   H2O + Maltose -> 2 D-Glucose  (cytosol)
   Genes: OG1554_CHCC4421_00070

299. Deoxyinosine kinase
   Deoxyinosine + ATP -> ADP + DIMP  (cytosol)
   Genes: OG26_CHCC11553_00945

300. Homoserine dehydrogenase (NADPH), EC 1.1.1.3
   L-Homoserine + NADP+ <-> NADPH + H+ + L-Aspartate 4-semialdehyde  (cytosol)
   Genes: OG499_CHCC11553_02043

301. Thymidine phosphorylase, EC 2.4.2.2, 2.4.2.4
   Phosphate + Thymidine <-> Thymine + 2-Deoxy-D-ribose 1-phosphate  (cytosol)
   Genes: OG1282_CHCC3370_01119

302. ADPribose diphosphatase, EC 3.6.1.13
   H2O + ADPribose -> Alpha-D-Ribose 5-phosphate + 2 H+ + AMP  (cytosol)
   Genes: OG835_CHCC10675_00149 or OG1540_CHCC6052_00411

303. Prephenate dehydratase, EC 4.2.1.51, 4.2.1.91
   H+ + Prephenate -> H2O + CO2 + Phenylpyruvate  (cytosol)
   Genes: OG673_CHCC11547_01767

304. Zinc transport via ABC system, EC 3.6.3.5
   Zinc [extracellular space] + H2O [cytosol] + ATP [cytosol] -> Zinc [cytosol] + Phosphate [cytosol] + ADP [cytosol] + H+ [cytosol]
   Genes: OG691_CHCC11553_01510 and OG1130_CHCC11547_00589 and OG741_CHCC12001_01160

305. Malolactic enzyme
   L-Malate + H+ -> CO2 + L-Lactate  (cytosol)
   Genes: OG2845_CHCC11562_00553

306. GTP cyclohydrolase II
   3 H2O + GTP -> Diphosphate + 2 H+ + Formate + 2 5 Diamino 6 hydroxy 4 5 phosphoribosylamino pyrimidine  (cytosol)
   Genes: OG525_CHCC3053_02192

307. Diaminohydroxyphosphoribosylaminopyrimidine deaminase
   H2O + H+ + 2 5 Diamino 6 hydroxy 4 5 phosphoribosylamino pyrimidine -> Ammonium + 5-Amino-6-(5'-phosphoribosylamino)uracil  (cytosol)
   Genes: OG1770_CHCC10675_00114

308. 5-amino-6-(5-phosphoribosylamino)uracil reductase, EC 1.1.1.193
   NADPH + H+ + 5-Amino-6-(5'-phosphoribosylamino)uracil -> NADP+ + 5-Amino-6-(5'-phosphoribitylamino)uracil  (cytosol)
   Genes: OG1770_CHCC10675_00114

309. Thymidine kinase GTPThymidine
   Thymidine + GTP -> H+ + DTMP + GDP  (cytosol)
   Genes: OG324_CHCC3053_01302

310. Glycerophosphodiester phosphodiesterase (Glycerophosphoinositol), EC 3.1.4.44
   H2O + Sn-Glycero-3-phospho-1-inositol -> Glycerol 3-phosphate + Myo-Inositol + H+  (cytosol)
   Genes: OG1272_NP_268154.1 or OG662_CHCC3370_00608

311. Glycerophosphodiester phosphodiesterase (Glycerophosphoglycerol), EC 3.1.4.46
   H2O + Glycerophosphoglycerol -> Glycerol 3-phosphate + H+ + Glycerol  (cytosol)
   Genes: OG1272_NP_268154.1 or OG662_CHCC3370_00608

312. Glycerophosphodiester phosphodiesterase (Glycerophosphoserine), EC 3.1.4.46
   H2O + Glycerophosphoserine -> Glycerol 3-phosphate + L-Serine + H+  (cytosol)
   Genes: OG1272_NP_268154.1 or OG662_CHCC3370_00608

313. Seryl tRNA synthetase
   L-Serine + ATP + TRNA(Ser) -> Diphosphate + L-Seryl-tRNA(Ser) + H+ + AMP  (cytosol)
   Genes: OG197_CHCC3053_01197

314. Glycerophosphodiester phosphodiesterase (Glycerophosphoethanolamine), EC 3.1.4.2, 3.1.4.46
   H2O + Sn-Glycero-3-phosphoethanolamine -> Ethanolamine + H+ + Glycerol 3-phosphate  (cytosol)
   Genes: OG1272_NP_268154.1 or OG662_CHCC3370_00608

315. Glycerophosphodiester phosphodiesterase (Glycerophosphocholine), EC 3.1.4.2, 3.1.4.46
   H2O + Sn-Glycero-3-phosphocholine -> Glycerol 3-phosphate + Choline + H+  (cytosol)
   Genes: OG1272_NP_268154.1 or OG662_CHCC3370_00608

316. 3R 3 Hydroxybutanoyl acyl carrier proteinNADP oxidoreductase
   Acetoacetyl acyl carrier protein + NADPH + H+ -> NADP+ + 3R 3 Hydroxybutanoyl acyl carrier protein  (cytosol)
   Genes: OG290_CHCC12087_00267

317. 3R 3 Hydroxybutanoyl acyl carrier protein hydro lyase
   3R 3 Hydroxybutanoyl acyl carrier protein -> H2O + But 2 enoyl acyl carrier protein  (cytosol)
   Genes: OG343_CHCC4421_04168 or OG928_CHCC11563_01649

318. Butyryl acyl carrier proteinmalonyl CoA C acyltransferase
   H+ + NADH + But 2 enoyl acyl carrier protein -> Butyryl acyl carrier protein + NAD+  (cytosol)
   Genes: OG287_CHCC3053_03338

319. Chitinase intracellular
   H2O + Chitin monomer -> N-Acetyl-D-glucosamine  (cytosol)
   Genes: OG1068_CHCC3027_01653

320. Adenosine deaminase, EC 3.5.4.4
   H2O + H+ + Adenosine -> Inosine + Ammonium  (cytosol)
   Genes: OG340_CHCC3053_01148 or OG1107_NP_266443.1

321. Acetyl diaminopimelate deacetylase
   H2O + H+ + N6 Acetyl LL 2 6 diaminoheptanedioate -> Acetate + LL-2,6-Diaminoheptanedioate  (cytosol)
   Genes: OG547_CHCC6086_00264

322. Cytosine deaminase, EC 3.5.4.1
   H2O + Cytosine + H+ -> Uracil + Ammonium  (cytosol)
   Genes: OG340_CHCC3053_01148

323. Inorganic diphosphatase, EC 3.6.1.1
   H2O + Diphosphate -> H+ + 2 Phosphate  (cytosol)
   Genes: OG253_CHCC12087_01964

324. NADH oxidase H2O forming
   2 H+ + O2 + 2 NADH -> 2 H2O + 2 NAD+  (cytosol)
   Genes: OG1062_CHCC12087_00256 or OG484_CHCC12087_00497 Closed in the default model.

325. NADH peroxidase, EC 1.11.1.1
   H+ + NADH + Hydrogen peroxide -> 2 H2O + NAD+  (cytosol)
   Genes: OG484_CHCC12087_00497 Closed in the default model.

326. Glycyl tRNA synthetase
   Glycine + TRNA(Gly) + ATP -> Diphosphate + H+ + Glycyl-tRNA(Gly) + AMP  (cytosol)
   Genes: OG250_CHCC4433_00740 and OG137_CHCC3053_05601

327. Deoxycytidine deaminase, EC 3.5.4.5
   H2O + H+ + Deoxycytidine -> Deoxyuridine + Ammonium  (cytosol)
   Genes: OG936_CHCC11553_00656

328. Glycogen synthase (ADPGlc), EC 2.4.1.21
   ADPglucose -> Glycogen + H+ + ADP  (cytosol)
   Genes: OG1560_llmg_1872 and OG1921_CHCC4421_04507

329. Glycogen phosphorylase
   Glycogen + Phosphate -> D-Glucose 1-phosphate  (cytosol)
   Genes: OG1755_CHCC4421_04079 and OG1509_CHCC4433_00804

330. UTP-glucose-1-phosphate uridylyltransferase (irreversible), EC 2.7.7.64, 2.7.7.9
   UTP + H+ + D-Glucose 1-phosphate <-> Diphosphate + UDPglucose  (cytosol)
   Genes: OG255_CHCC12087_00451

331. UDP glucosyltransferase monoacylglycerol
   UDPglucose + 0.01 1 2 diacylglycerol lactis specific -> UDP + H+ + 0.01 Monoglucosyl 1 2 diacylglycerol  (cytosol)
   Genes: OG563_CHCC3053_01074

332. UDP glucosyltransferase diacylglycerol
   UDPglucose + 0.01 Monoglucosyl 1 2 diacylglycerol -> UDP + 0.01 Diglucosyl 1 2 diacylglycerol + H+  (cytosol)
   Genes: OG563_CHCC3053_01074

333. 1 2 diacylglycerol 3 glucosyltransferase Lactis specific
   2 UDPglucose + 0.01 1 2 diacylglycerol lactis specific -> 2 UDP + 0.01 Diglucosyl 1 2 diacylglycerol + 2 H+  (cytosol)
   Genes: OG586_CHCC3053_05006 and OG485_CHCC2289_00745

334. UDPglucose 6-dehydrogenase, EC 1.1.1.22
   H2O + UDPglucose + 2 NAD+ <-> UDP-D-glucuronate + 3 H+ + 2 NADH  (cytosol)
   Genes: OG6319_CHCC5614_01790

335. Glucose-1-phosphate adenylyltransferase, EC 2.7.7.27
   H+ + ATP + D-Glucose 1-phosphate -> Diphosphate + ADPglucose  (cytosol)
   Genes: OG1687_CHCC11563_00478 and OG1688_CHCC12076_00771